Biotin metabolism in Aeromonas media WS
Subsystem of AGORA 1.03 Aeromonas media WS, a genome-scale metabolic model of Aeromonas media WS. It holds 6 reactions and 8 genes.

1. 8-amino-7-oxononanoate synthase (AOXSr), EC 2.3.1.47
   L-alanine + H+ + Pimeloyl-CoA ⇌ 8-Amino-7-oxononanoate + CO2 + CoA  (cytosol)
   Genes: g.239700.CDS.1034

2. adenosylmethionine-8-amino-7-oxononanoate transaminase (AMAOTr), EC 2.6.1.62
   8-Amino-7-oxononanoate + S-Adenosyl-L-methionine ⇌ S-Adenosyl-4-methylthio-2-oxobutanoate + 7,8-Diaminononanoate  (cytosol)
   Genes: g.239700.CDS.970

3. dethiobiotin synthase (DBTS), EC 6.3.3.3
   ATP + CO2 + 7,8-Diaminononanoate → ADP + Dethiobiotin + 3 H+ + phosphate  (cytosol)
   Genes: g.239700.CDS.1264

4. Biotin synthase (BTS4), EC 2.8.1.6
   S-Adenosyl-L-methionine + Dethiobiotin + Sulfur → Biotin + 5-Deoxyadenosine + H+ + L-methionine  (cytosol)
   Genes: g.239700.CDS.1648

5. biotin-carboxyl-carrier-protein:carbon-dioxide ligase (ADP-forming) (BTNCLi)
   Holocarboxylase (biotin covalent bound to Lys residue of apoC) + ATP + Bicarbonate → ADP + Carboxybiotin-carboxyl-carrier protein + H+ + phosphate  (cytosol)
   Genes: g.239700.CDS.583 and unknown gene and g.239700.CDS.3036 and g.239700.CDS.228

6. Biotinidase (Biotin) (BTND1), EC 3.5.1.12
   Biocytin + H2O → Biotin + L-lysinium(1+)  (cytosol)
   Genes: g.239700.CDS.274